A KEGG organism pathway
Organism: Hymenobacter sp. NBH84
Projected from a reference pathway through KEGG orthologs, so not all of it need apply to this organism.
Only part of this genome's gene assignments is listed here.

Reactions:
  Tetrahydrofolate <=> 5,10-Methylenetetrahydrofolate. [Protein]-S8-aminomethyldihydrolipoyllysine + Tetrahydrofolate <=> Dihydrolipoylprotein + 5,10-Methylenetetrahydrofolate + Ammonia (R04125, EC 2.1.2.10). Catalysed by glycine cleavage system T protein (aminomethyltransferase): gcvT (F1C16_12775).
  5,10-Methenyltetrahydrofolate => Folinic acid. Folinic acid <=> 5,10-Methenyltetrahydrofolate + H2O (R02300, EC 2.1.2.10). Catalysed by glycine cleavage system T protein (aminomethyltransferase): gcvT.
  10-Formyltetrahydrofolate => Tetrahydrofolate. 10-Formyltetrahydrofolate + H2O <=> Formate + Tetrahydrofolate (R00944, EC 3.5.1.10). Catalysed by formyltetrahydrofolate deformylase: purU (F1C16_09900).

Other genes on the map:
  lpdA (F1C16_11855): dihydrolipoyl dehydrogenase [K00382; EC 1.8.1.4]
  lpdA (F1C16_17050): dihydrolipoyl dehydrogenase [K00382; EC 1.8.1.4]
  lpdA (F1C16_21015): dihydrolipoyl dehydrogenase [K00382; EC 1.8.1.4]

The pathway described above: One carbon pool by folate - Hymenobacter sp. NBH84
KEGG pathway hyme00670
Class: Metabolism > Metabolism of cofactors and vitamins
